One subsystem of EMBL GEMs Thiobacillus denitrificans ATCC 25259, a genome-scale metabolic model of Thiobacillus denitrificans ATCC 25259: 25 reactions and 12 genes.
The model file names no subsystems; reactions are grouped by the subsystem or pathway that their identifiers have in BiGG, VMH, KEGG or MetaCyc, so a group may be only a fragment of its pathway.

1. 4 aminobutyrate reversible transport in via proton symport
   4-Aminobutanoate [extracellular space] + H+ [extracellular space] ⇌ 4-Aminobutanoate [cytosol] + H+ [cytosol]

2. Acetaldehyde reversible transport
   Acetaldehyde [extracellular space] ⇌ Acetaldehyde [cytosol]
   Genes: none (spontaneous)

3. L alanine reversible transport via proton symport
   L-Alanine [extracellular space] + H+ [extracellular space] ⇌ L-Alanine [cytosol] + H+ [cytosol]
   Genes: WP_011313237.1

4. Alanine-Sodium symporter
   L-Alanine [extracellular space] + Sodium [extracellular space] → L-Alanine [cytosol] + Sodium [cytosol]
   Genes: WP_011313237.1

5. Benzoate transport (diffusion)
   Benzoate [extracellular space] ⇌ Benzoate [cytosol]
   Genes: none (spontaneous)

6. Lysine/Cadaverine antiporter
   1,5-Diaminopentane [cytosol] + H+ [extracellular space] + L-Lysine [extracellular space] → H+ [cytosol] + L-Lysine [cytosol] + 1,5-Diaminopentane [extracellular space]

7. Choline transport via proton symport
   Choline [extracellular space] + H+ [extracellular space] ⇌ Choline [cytosol] + H+ [cytosol]

8. CO2 transporter via diffusion
   CO2 [extracellular space] ⇌ CO2 [cytosol]
   Genes: none (spontaneous)

9. Ethanolamine transport via diffusion  extracellular
   Ethanolamine [extracellular space] ⇌ Ethanolamine [cytosol]

10. Glycine reversible transport via proton symport
   Glycine [extracellular space] + H+ [extracellular space] ⇌ Glycine [cytosol] + H+ [cytosol]
   Genes: WP_011313237.1

11. H2O transport via diffusion
   H2O [extracellular space] ⇌ H2O [cytosol]
   Genes: none (spontaneous)

12. H2St
   Hydrogen sulfide [extracellular space] ⇌ Hydrogen sulfide [cytosol]
   Genes: none (spontaneous)

13. Potassium reversible transport  via proton symport
   H+ [extracellular space] + Potassium [extracellular space] → H+ [cytosol] + Potassium [cytosol]
   Genes: WP_011310534.1

14. Mannose-6-phosphate transport via phosphate antiport
   2 Phosphate [cytosol] + D-Mannose 6-phosphate [extracellular space] → D-Mannose 6-phosphate [cytosol] + 2 Phosphate [extracellular space]

15. Sodium proton antiporter  HNA is 11
   Sodium [cytosol] + H+ [extracellular space] → H+ [cytosol] + Sodium [extracellular space]
   Genes: WP_011311004.1 or WP_011311005.1 or WP_011311006.1 or WP_011311007.1 or WP_011311008.1 or WP_011311009.1 or WP_011311012.1

16. Ammonia reversible transport
   Ammonium [extracellular space] ⇌ Ammonium [cytosol]
   Genes: WP_011310754.1 (can also be spontaneous)

17. NO transport (diffusion)
   Nitric oxide [extracellular space] ⇌ Nitric oxide [cytosol]

18. O2 transport  diffusion
   O2 [extracellular space] ⇌ O2 [cytosol]
   Genes: none (spontaneous)

19. L proline reversible transport via proton symport
   H+ [extracellular space] + L-Proline [extracellular space] ⇌ H+ [cytosol] + L-Proline [cytosol]
   Genes: WP_011310725.1

20. Na+/Proline-L symporter
   Sodium [extracellular space] + L-Proline [extracellular space] → Sodium [cytosol] + L-Proline [cytosol]
   Genes: WP_011310725.1

21. Putrescine/ornithine antiporter
   Ornithine [cytosol] + Putrescine [extracellular space] ⇌ Putrescine [cytosol] + Ornithine [extracellular space]

22. Spermidine transport out via proton antiport
   Spermidine [cytosol] + H+ [extracellular space] → H+ [cytosol] + Spermidine [extracellular space]
   Genes: WP_011310949.1

23. Succinate transport via proton symport
   H+ [extracellular space] + Succinate [extracellular space] ⇌ H+ [cytosol] + Succinate [cytosol]

24. Urea transport via facilitate diffusion
   Urea [extracellular space] ⇌ Urea [cytosol]

25. Xanthosine transport in via proton symport
   H+ [extracellular space] + Xanthosine [extracellular space] ⇌ H+ [cytosol] + Xanthosine [cytosol]

Subsystem: Transport, extracellular